Clostridium tetani E88 SEED model (ModelSEED/ProjectNotebooks): Pyruvate metabolism I: anaplerotic reactions, PEP
Organism: Clostridium tetani E88
4 reactions and 5 genes.

- NAD + L-Malate => NADH + CO2 + Pyruvate in the cytosol. (S)-Malate:NADP+ oxidoreductase(oxaloacetate-decarboxylating) (EC 1.1.1.38), encoded by peg.2213 or peg.278.
- ATP + Phosphate + Pyruvate + H+ <=> PPi + AMP + Phosphoenolpyruvate in the cytosol. ATP:pyruvate,orthophosphate phosphotransferase (EC 2.7.9.1), encoded by peg.1803.
- ATP + Pyruvate <=> ADP + Phosphoenolpyruvate in the cytosol. ATP:pyruvate O2-phosphotransferase (EC 2.7.1.40), encoded by peg.2237.
- ATP + Pyruvate + H2CO3 <=> ADP + Phosphate + Oxaloacetate + H+ in the cytosol. Pyruvate:carbon-dioxide ligase (ADP-forming) (EC 6.4.1.1), encoded by peg.1992.

Genes: peg.1803, peg.2237, peg.1992, peg.2213, peg.278